One subsystem of akk_GCF_018847155.1 (Zhangjyfree/fast-mic-manuscript), a genome-scale metabolic model of an organism or community that the file does not name: 5 reactions and 4 genes.

1. L-arogenate hydro-lyase (decarboxylating; L-phenylalanine-forming), EC 4.2.1.51
   H+ + Pretyrosine -> H2O + CO2 + L-Phenylalanine  (cytosol)
   Genes: NZ_CP072024_1_8

2. Chorismate pyruvatemutase, EC 5.4.99.5
   Chorismate -> Prephenate  (cytosol)
   Genes: NZ_CP072024_1_8

3. prephenate hydro-lyase (decarboxylating; phenylpyruvate-forming), EC 4.2.1.51
   H+ + Prephenate -> H2O + CO2 + Phenylpyruvate  (cytosol)
   Genes: NZ_CP072024_1_8

4. L-arogenate:2-oxoglutarate aminotransferase, EC 2.6.1.1, 2.6.1.57, 2.6.1.27
   Oxaloacetate + Pretyrosine <-> L-Aspartate + Prephenate  (cytosol)
   Genes: NZ_CP072024_1_1769 or NZ_CP072024_1_1950 or NZ_CP072024_1_2326

5. L-arogenate:2-oxoglutarate aminotransferase, EC 2.6.1.79
   2-Oxoglutarate + Pretyrosine <-> L-Glutamate + Prephenate  (cytosol)
   Genes: NZ_CP072024_1_1769 or NZ_CP072024_1_1950

Genes: NZ_CP072024_1_8, NZ_CP072024_1_1769, NZ_CP072024_1_1950, NZ_CP072024_1_2326

Subsystem: L-phenylalanine biosynthesis II